One subsystem of Mada106 (Talon-Jost/SynCom), a genome-scale metabolic model of an organism or community that the file does not name: 4 reactions and 6 genes.

1. L-Tryptophan:2-oxoglutarate aminotransferase, EC 2.6.1.1, 2.6.1.57, 2.6.1.27
   2-Oxoglutarate + L-Tryptophan ⇌ L-Glutamate + Indolepyruvate  (cytosol)
   Genes: gnl_DSMZ_unitig_0_quiver_consensus_525012_523801

2. 5-Hydroxy-L-tryptophan:2-oxoglutarate aminotransferase, EC 2.6.1.1, 2.6.1.57, 2.6.1.27
   2-Oxoglutarate + 5-Hydroxy-L-tryptophan ⇌ L-Glutamate + 5-Hydroxyindolepyruvate  (cytosol)
   Genes: gnl_DSMZ_unitig_0_quiver_consensus_525012_523801

3. 4-hydroxybenzaldehyde:NAD+ oxidoreductase, EC 1.2.1.28
   H2O + NAD + p-Hydroxybenzaldehyde ⇌ 2 H+ + NADH + 4-Hydroxybenzoate  (cytosol)
   Genes: gnl_DSMZ_unitig_0_quiver_consensus_1021411_1022826 or gnl_DSMZ_unitig_0_quiver_consensus_1032980_1034398 or gnl_DSMZ_unitig_0_quiver_consensus_2459042_2457567 or gnl_DSMZ_unitig_0_quiver_consensus_2879809_2881311 or gnl_DSMZ_unitig_0_quiver_consensus_3071914_3070475

4. 3-hydroxybenzaldehyde:NAD+ oxidoreductase, EC 1.2.1.28
   H2O + NAD + 3-Hydroxybenzaldehyde ⇌ 2 H+ + NADH + 3-Hydroxybenzoate  (cytosol)
   Genes: gnl_DSMZ_unitig_0_quiver_consensus_1021411_1022826 or gnl_DSMZ_unitig_0_quiver_consensus_1032980_1034398 or gnl_DSMZ_unitig_0_quiver_consensus_2459042_2457567 or gnl_DSMZ_unitig_0_quiver_consensus_2879809_2881311 or gnl_DSMZ_unitig_0_quiver_consensus_3071914_3070475

Subsystem: 4-hydroxybenzoate biosynthesis I (eukaryotes)